# Arginine biosynthesis - Clostridium sp. MD294
KEGG pathway clod00220
Organism: Clostridium sp. MD294 (Prokaryotes > Bacteria > Clostridia > Clostridium)
The steps and any description are KEGG's general ones. This genome's genes are matched to them by orthology.
Only part of this genome's gene assignments is listed here.
Class: Metabolism > Amino acid metabolism

Ornithine biosynthesis, glutamate => ornithine (module M00028, complete in this genome):
1) L-Glutamate => N-Acetyl-L-glutamate. Acetyl-CoA + L-Glutamate <=> CoA + N-Acetyl-L-glutamate (R00259, EC 2.3.1.1). Catalysed by glutamate N-acetyltransferase / amino-acid N-acetyltransferase: argJ_1 (C820_000610), argJ_2 (C820_000612).
2) N-Acetyl-L-glutamate => N-Acetyl-L-glutamate 5-phosphate. ATP + N-Acetyl-L-glutamate <=> ADP + N-Acetyl-L-glutamate 5-phosphate (R02649, EC 2.7.2.8). Catalysed by acetylglutamate kinase: argB (C820_000608).
3) N-Acetyl-L-glutamate 5-phosphate => N-Acetyl-L-glutamate 5-semialdehyde. N-Acetyl-L-glutamate 5-semialdehyde + Orthophosphate + NADP+ <=> N-Acetyl-L-glutamate 5-phosphate + NADPH + H+ (R03443, EC 1.2.1.38). Catalysed by N-acetyl-gamma-glutamyl-phosphate reductase: argC (C820_000613).
4) N-Acetyl-L-glutamate 5-semialdehyde => N-Acetylornithine. N-Acetylornithine + 2-Oxoglutarate <=> N-Acetyl-L-glutamate 5-semialdehyde + L-Glutamate (R02283, EC 2.6.1.11). Catalysed by acetylornithine/N-succinyldiaminopimelate aminotransferase: argD (C820_000607).
5) N-Acetylornithine <=> L-Ornithine. N-Acetylornithine + L-Glutamate <=> L-Ornithine + N-Acetyl-L-glutamate (R02282, EC 2.3.1.35). Catalysed by glutamate N-acetyltransferase / amino-acid N-acetyltransferase: argJ_1, argJ_2.

Arginine biosynthesis, ornithine => arginine (module M00844, complete in this genome):
1) Carbamoyl phosphate + L-Ornithine => L-Citrulline. Carbamoyl phosphate + L-Ornithine <=> Orthophosphate + L-Citrulline (R01398, EC 2.1.3.3). Catalysed by ornithine carbamoyltransferase: arcB (C820_000490).
2) L-Citrulline + L-Aspartate => N-(L-Arginino)succinate. ATP + L-Citrulline + L-Aspartate <=> AMP + Diphosphate + N-(L-Arginino)succinate (R01954, EC 6.3.4.5). Catalysed by argininosuccinate synthase: argG (C820_001084).
3) N-(L-Arginino)succinate => L-Arginine + Fumarate. N-(L-Arginino)succinate <=> Fumarate + L-Arginine (R01086, EC 4.3.2.1). Catalysed by argininosuccinate lyase: argH (C820_001083).

Ornithine-ammonia cycle (module M00978, partly present):
1) Ammonia => L-Glutamine. ATP + L-Glutamate + Ammonia <=> ADP + Orthophosphate + L-Glutamine (R00253, EC 6.3.1.2). Catalysed by glutamine synthetase: glnA (C820_002004).
2) L-Glutamine => Carbamoyl phosphate. 2 ATP + L-Glutamine + HCO3- + H2O <=> 2 ADP + Orthophosphate + L-Glutamate + Carbamoyl phosphate (R00575, EC 6.3.5.5). Catalysed by carbamoyl-phosphate synthase large subunit: carB (C820_002429); carbamoyl-phosphate synthase small subunit: carA_2 (C820_002428).
3) Carbamoyl phosphate => L-Citrulline. Reaction R01398 (arcB), as in step 1 of module M00844.
4) L-Citrulline => N-(L-Arginino)succinate. Reaction R01954 (argG), as in step 2 of module M00844.
5) N-(L-Arginino)succinate => L-Arginine. Reaction R01086 (argH), as in step 3 of module M00844.
6) L-Arginine => CO2 + Ammonia. Reaction R13308.

Further reactions:
L-Glutamate <=> Ammonia. L-Glutamate + NAD+ + H2O <=> 2-Oxoglutarate + Ammonia + NADH + H+ (R00243, EC 1.4.1.3). Catalysed by glutamate dehydrogenase (NAD(P)+): gdhA (C820_001840).
L-Glutamate <=> Ammonia. L-Glutamate + NADP+ + H2O <=> 2-Oxoglutarate + Ammonia + NADPH + H+ (R00248, EC 1.4.1.3, 1.4.1.4). Catalysed by glutamate dehydrogenase (NAD(P)+): gdhA; glutamate dehydrogenase (NADP+): gdh (C820_001116).
L-Glutamine => Ammonia. L-Glutamine + H2O <=> L-Glutamate + Ammonia (R00256, EC 6.3.5.5). Catalysed by carbamoyl-phosphate synthase large subunit: carB; carbamoyl-phosphate synthase small subunit: carA_2.
2-Oxoglutarate => L-Glutamate. L-Aspartate + 2-Oxoglutarate <=> Oxaloacetate + L-Glutamate (R00355, EC 2.6.1.1). Catalysed by aspartate aminotransferase: C820_000077; aspartate aminotransferase: aspC (C820_002419).

Modules complete in this genome:
Ornithine biosynthesis, glutamate => ornithine (M00028)
Arginine biosynthesis, ornithine => arginine (M00844)
